Vitamin B6 metabolism in Salmonella enterica subsp enterica serovar Typhimurium str T000240
Subsystem of AGORA2 Salmonella enterica subsp enterica serovar Typhimurium str T000240, a genome-scale metabolic model of Salmonella enterica subsp enterica serovar Typhimurium str T000240, version 2.01. It holds 15 reactions and 22 genes.

1. Erythrose 4-phosphate dehydrogenase (E4PD), EC 1.2.1.72
   D-Erythrose 4-phosphate + H2O + NAD+ <=> 4-Phospho-D-erythronate + 2 H+ + NADH  (cytosol)
   Genes: AX02_RS10510 or (AX02_RS20440 or WP_000218338.1)

2. Erythronate 4-phosphate (4per) dehydrogenase (PERD), EC 1.1.1.290
   4-Phospho-D-erythronate + NAD+ <=> H+ + NADH + 2-Oxo-3-hydroxy-4-phosphobutanoate  (cytosol)
   Genes: 718274.8.2476_3.peg

3. O-Phospho-4-hydroxy-L-threonine:2-oxoglutarate aminotransferase (OHPBAT), EC 2.6.1.52
   L-glutamate + 2-Oxo-3-hydroxy-4-phosphobutanoate <=> 2-Oxoglutarate + O-Phospho-4-hydroxy-L-threonine  (cytosol)
   Genes: 718274.8.1031.peg

4. 4-Hydroxy-L-threonine synthase (4HTHRS), EC 4.2.3.1
   H2O + O-Phospho-4-hydroxy-L-threonine => 4-Hydroxy-L-threonine + phosphate  (cytosol)
   Genes: WP_000781105.1 or AX02_RS03790

5. NAD-dependent threonine 4-phosphate dehydrogenase (PHTHRDH), EC 1.1.1.262
   NAD+ + O-Phospho-4-hydroxy-L-threonine <=> 2-Amino-3-oxo-4-phosphonooxybutyrate + H+ + NADH  (cytosol)
   Genes: 718274.8.96_6.peg

6. 4-hydroxythreonine-4-phosphate dehydrogenase (AMOPBHL), EC 1.1.1.262
   2-Amino-3-oxo-4-phosphonooxybutyrate + H+ => 3-Amino-2-oxopropyl phosphate + CO2  (cytosol)
   Genes: AX02_RS04245 or AX02_RS04630

7. pyridoxine 5-phosphate synthase (PDX5PSYN), EC 2.6.99.2
   3-Amino-2-oxopropyl phosphate + 1-deoxy-D-xylulose 5-phosphate => 2 H2O + H+ + Pyridoxine 5-phosphate + phosphate  (cytosol)
   Genes: 718274.8.2692.peg

8. Pyridoxine 5-Phosphate Oxidase (PDX5PO), EC 1.4.3.5
   O2 + Pyridoxine 5-phosphate => Hydrogen peroxide + Pyridoxal 5-phosphate  (cytosol)
   Genes: 718274.8.1515.peg

9. Pyridoxal 5-Phosphate Phosphatase (PYDXPP), EC 3.1.3.74
   H2O + Pyridoxal 5-phosphate => phosphate + Pyridoxal  (cytosol)
   Genes: 718274.8.4307_16.peg or 718274.8.865_16.peg

10. Pyridoxal Kinase (PYDXK), EC 2.7.1.35
   ATP + Pyridoxal => ADP + H+ + Pyridoxal 5-phosphate  (cytosol)
   Genes: 718274.8.1517_11.peg or 718274.8.2542_11.peg

11. pyridoxine 5-phosphate oxidase (anaerboic (PDX5PO2), EC 1.4.3.5
   NAD+ + Pyridoxine 5-phosphate => H+ + NADH + Pyridoxal 5-phosphate  (cytosol)

12. 4-(phosphonooxy)threonine:NAD oxidoreductase (POTOR)
   NAD+ + O-Phospho-4-hydroxy-L-threonine <=> 3-Amino-2-oxopropyl phosphate + CO2 + NADH  (cytosol)
   Genes: AX02_RS04245 or AX02_RS04630

13. Pyridoxamine Kinase (PYDAMK), EC 2.7.1.35
   ATP + Pyridoxamine => ADP + H+ + Pyridoxamine 5-phosphate  (cytosol)
   Genes: (WP_044815611.1 or AX02_RS16990 or AX02_RS11355) or (WP_000241685.1 or AX02_RS03785)

14. Pyridoxamine 5-Phosphate Oxidase (PYAM5POr), EC 1.4.3.5
   H2O + O2 + Pyridoxamine 5-phosphate => Hydrogen peroxide + Ammonium + Pyridoxal 5-phosphate  (cytosol)
   Genes: AX02_RS11345

15. Pyridoxine Kinase (PYDXNK), EC 2.7.1.35
   ATP + Pyridoxine => ADP + H+ + Pyridoxine 5-phosphate  (cytosol)
   Genes: (WP_044815611.1 or AX02_RS11355 or AX02_RS16990) or (WP_000241685.1 or AX02_RS03785)